One subsystem of Human_Database_251022 (norle/THG_The-Human-GEM-protocol), a genome-scale metabolic model of an organism or community that the file does not name: 11 reactions and 39 genes.

1. R04590_cytosol, EC 2.4.3.2
   CMP-N-acetylneuraminate + beta-D-Galactosyl-1,3-N-acetyl-alpha-D-galactosaminyl-R => CMP + alpha-N-Acetylneuraminyl-2,3-beta-D-galactosyl-1,3-N-acetyl-alpha-D-galactosaminyl-R  (cytosol)
   Genes: ST3GAL2 or ST3GAL1 or ST6GALNAC2 or ST3GAL3
   KEGG R04590

2. R05914_cytosol, EC 2.4.3.7
   CMP-N-acetylneuraminate + alpha-N-Acetylneuraminyl-2,3-beta-D-galactosyl-1,3-N-acetyl-alpha-D-galactosaminyl-R => CMP + (Gal)1 (GalNAc)1 (Neu5Ac)2 (Ser/Thr)1 (G00027)  (cytosol)
   Genes: ST6GALNAC5 or ST6GALNAC2 or ST6GALNAC4 or ST6GALNAC3 or ST6GALNAC6 or ST8SIA2 or ST6GALNAC1
   KEGG R05914

3. R05907_cytosol, EC 2.4.1.41
   [Protein]-L-serine + UDP-N-acetyl-D-galactosamine + C00080 => UDP + N-Acetyl-alpha-D-galactosaminyl-polypeptide  (cytosol)
   Genes: GALNT5 or GALNT6 or GALNT14 or GALNT11 or GALNT1 or GALNTL6 or GALNT15 or GALNT17 or GALNT7 or GALNT13 or GALNT18 or GALNT9 or GALNT10 or GALNT12 or GALNT4 or GALNT3 or GALNT8 or GALNT16 or GALNT2
   KEGG R05907

4. R05910_cytosol, EC 2.4.1.102
   UDP-N-acetyl-alpha-D-glucosamine + N-Acetyl-alpha-D-galactosaminyl-polypeptide => UDP + (GalNAc)1 (GlcNAc)1 (Ser/Thr)1 (G00031)  (cytosol)
   Genes: GCNT1 or GCNT4 or GCNT3
   KEGG R05910

5. R07628_cytosol, EC 2.4.1.274
   UDP-alpha-D-galactose + (GalNAc)1 (GlcNAc)1 (Ser/Thr)1 (G00031) => UDP + (Gal)1 (GalNAc)1 (GlcNAc)1 (Ser/Thr)1 (G00032)  (cytosol)
   Genes: B4GALT6
   KEGG R07628

6. R05908_cytosol, EC 2.4.1.122
   UDP-alpha-D-galactose + N-Acetyl-alpha-D-galactosaminyl-polypeptide + C00080 => UDP + Peptide beta-D-galactosyl-(1->3)-N-acetyl-alpha-D-galactosaminyl-L-serine  (cytosol)
   Genes: B3GALT2 or C1GALT1
   KEGG R05908

7. R12705_cytosol, EC 2.4.1.146
   UDP-N-acetyl-alpha-D-glucosamine + Peptide beta-D-galactosyl-(1->3)-N-acetyl-alpha-D-galactosaminyl-L-serine => UDP + (Gal)1 (GalNAc)1 (GlcNAc)1 (Ser/Thr)1 (G13153)  (cytosol)
   Genes: B3GNT3 or B3GNT4 or B3GNT2
   KEGG R12705

8. R12704_cytosol, EC 2.4.3.3
   CMP-N-acetylneuraminate + Peptide beta-D-galactosyl-(1->3)-N-acetyl-alpha-D-galactosaminyl-L-serine => CMP + (Gal)1 (GalNAc)1 (Neu5Ac)1 (Ser/Thr)1 (G10794)  (cytosol)
   Genes: ST6GALNAC5 or ST6GALNAC2 or ST6GALNAC3 or ST6GALNAC6 or ST6GALNAC1
   KEGG R12704

9. R05909_cytosol, EC 2.4.1.147
   UDP-N-acetyl-alpha-D-glucosamine + N-Acetyl-alpha-D-galactosaminyl-polypeptide + C00080 => UDP + N-Acetyl-beta-D-glucosaminyl-(1->3)-N-acetyl-D-galactosaminyl-R  (cytosol)
   Genes: B3GNT6
   KEGG R05909

10. R05911_cytosol, EC 2.4.3.3
   CMP-N-acetylneuraminate + N-Acetyl-alpha-D-galactosaminyl-polypeptide => CMP + Sialyl-Tn antigen ((GalNAc)1 (Neu5Ac)1 (Ser/Thr)1)  (cytosol)
   Genes: ST6GALNAC5 or ST6GALNAC2 or ST6GALNAC3 or ST6GALNAC6 or ST6GALNAC1
   KEGG R05911

11. R04575_cytosol, EC 2.4.1.102
   UDP-N-acetyl-alpha-D-glucosamine + beta-D-Galactosyl-1,3-N-acetyl-alpha-D-galactosaminyl-R + C00080 => UDP + beta-D-Galactosyl-1,3-(N-acetyl-beta-D-glucosaminyl-1,6)-N-acetyl-D-galactosaminyl-R  (cytosol)
   Genes: GCNT1 or GCNT4 or GCNT3
   KEGG R04575

Subsystem: Mucin type O-Glycan biosynthesis